Cell Envelope Biosynthesis in an organism or community that the file does not name
Subsystem of NT5048 (franciscozorrilla/melanie_screen_GEMs), a genome-scale metabolic model of an organism or community that the file does not name. It holds 115 reactions and 36 genes.
The model file names no subsystems; reactions are grouped by the subsystem or pathway that their identifiers have in BiGG, VMH, KEGG or MetaCyc, so a group may be only a fragment of its pathway.

reaction | equation | compartment | EC | gene rule | PMID
3-oxoacyl-[acyl-carrier-protein] reductase (n-C4:0) | Acetoacetyl-ACP + H+ + NADPH ⇌ (3R)-3-Hydroxyacyl-[acyl-carrier protein] + NADP+ | cytosol | 1.1.1.100 | NZ_CP070062_1_1303 or NZ_CP070062_1_2558 or NZ_CP070062_1_2897 | -
3-hydroxyacyl-[acyl-carrier-protein] dehydratase (n-C4:0) | (3R)-3-Hydroxyacyl-[acyl-carrier protein] → But-2-enoyl-[acyl-carrier protein] + H2O | cytosol | 4.2.1.58 | NZ_CP070062_1_2561 | -
Enoyl-[acyl-carrier-protein] reductase (NADH) (n-C4:0) | But-2-enoyl-[acyl-carrier protein] + H+ + NADH → Butyryl-ACP (n-C4:0ACP) + NAD+ | cytosol | 2.3.1.- | NZ_CP070062_1_2556 | -
3-oxoacyl-[acyl-carrier-protein] synthase (n-C6:0) | Butyryl-ACP (n-C4:0ACP) + H+ + Malonyl-[acyl-carrier protein] → 3-Oxohexanoyl-[acyl-carrier protein] + Acyl carrier protein + CO2 | cytosol | 2.3.1.86 | NZ_CP070062_1_2554 or NZ_CP070062_1_2559 | -
3-oxoacyl-[acyl-carrier-protein] reductase (n-C6:0) | 3-Oxohexanoyl-[acyl-carrier protein] + H+ + NADPH ⇌ (R)-3-Hydroxyhexanoyl-[acyl-carrier protein] + NADP+ | cytosol | 2.3.1.86 | NZ_CP070062_1_1303 or NZ_CP070062_1_2558 or NZ_CP070062_1_2897 | -
3-hydroxyacyl-[acyl-carrier-protein] dehydratase (n-C6:0) | (R)-3-Hydroxyhexanoyl-[acyl-carrier protein] → H2O + Trans-Hex-2-enoyl-[acyl-carrier protein] | cytosol | 4.2.1.59 | NZ_CP070062_1_2561 | -
Enoyl-[acyl-carrier-protein] reductase (NADH) (n-C6:0) | H+ + NADH + Trans-Hex-2-enoyl-[acyl-carrier protein] → Hexanoyl-ACP (n-C6:0ACP) + NAD+ | cytosol | 2.3.1.- | NZ_CP070062_1_2556 | -
3-oxoacyl-[acyl-carrier-protein] synthase (n-C8:0) | H+ + Hexanoyl-ACP (n-C6:0ACP) + Malonyl-[acyl-carrier protein] → 3-Oxooctanoyl-[acyl-carrier protein] + Acyl carrier protein + CO2 | cytosol | 2.3.1.86 | NZ_CP070062_1_2554 or NZ_CP070062_1_2559 | -
3-oxoacyl-[acyl-carrier-protein] reductase (n-C8:0) | 3-Oxooctanoyl-[acyl-carrier protein] + H+ + NADPH ⇌ (R)-3-Hydroxyoctanoyl-[acyl-carrier protein] + NADP+ | cytosol | 2.3.1.86 | NZ_CP070062_1_1303 or NZ_CP070062_1_2558 or NZ_CP070062_1_2897 | -
3-hydroxyacyl-[acyl-carrier-protein] dehydratase (n-C8:0) | (R)-3-Hydroxyoctanoyl-[acyl-carrier protein] → H2O + Trans-Oct-2-enoyl-[acyl-carrier protein] | cytosol | 4.2.1.59 | NZ_CP070062_1_2561 | -
Enoyl-[acyl-carrier-protein] reductase (NADH) (n-C8:0) | H+ + NADH + Trans-Oct-2-enoyl-[acyl-carrier protein] → NAD+ + Octanoyl-ACP (n-C8:0ACP) | cytosol | 2.3.1.- | NZ_CP070062_1_2556 | -
3-oxoacyl-[acyl-carrier-protein] synthase (n-C10:0) | H+ + Malonyl-[acyl-carrier protein] + Octanoyl-ACP (n-C8:0ACP) → 3-Oxodecanoyl-[acyl-carrier protein] + Acyl carrier protein + CO2 | cytosol | 2.3.1.86 | NZ_CP070062_1_2554 or NZ_CP070062_1_2559 | -
3-oxoacyl-[acyl-carrier-protein] reductase (n-C10:0) | 3-Oxodecanoyl-[acyl-carrier protein] + H+ + NADPH ⇌ (R)-3-Hydroxydecanoyl-[acyl-carrier protein] + NADP+ | cytosol | 2.3.1.86 | NZ_CP070062_1_1303 or NZ_CP070062_1_2558 or NZ_CP070062_1_2897 | -
3-hydroxyacyl-[acyl-carrier-protein] dehydratase (n-C10:0) | (R)-3-Hydroxydecanoyl-[acyl-carrier protein] → H2O + Trans-Dec-2-enoyl-[acyl-carrier protein] | cytosol | 4.2.1.59 | NZ_CP070062_1_2561 | -
Enoyl-[acyl-carrier-protein] reductase (NADH) (n-C10:0) | H+ + NADH + Trans-Dec-2-enoyl-[acyl-carrier protein] → Decanoyl-ACP (n-C10:0ACP) + NAD+ | cytosol | 2.3.1.- | NZ_CP070062_1_2556 | -
3-oxoacyl-[acyl-carrier-protein] synthase (n-C12:0) | Decanoyl-ACP (n-C10:0ACP) + H+ + Malonyl-[acyl-carrier protein] → 3-Oxododecanoyl-[acyl-carrier protein] + Acyl carrier protein + CO2 | cytosol | 2.3.1.86 | NZ_CP070062_1_2554 or NZ_CP070062_1_2559 | -
3-oxoacyl-[acyl-carrier-protein] reductase (n-C12:0) | 3-Oxododecanoyl-[acyl-carrier protein] + H+ + NADPH ⇌ (R)-3-Hydroxydodecanoyl-[acyl-carrier protein] + NADP+ | cytosol | 2.3.1.86 | NZ_CP070062_1_1303 or NZ_CP070062_1_2558 or NZ_CP070062_1_2897 | -
3-hydroxyacyl-[acyl-carrier-protein] dehydratase (n-C12:0) | (R)-3-Hydroxydodecanoyl-[acyl-carrier protein] → H2O + Trans-Dodec-2-enoyl-[acyl-carrier protein] | cytosol | 4.2.1.59 | NZ_CP070062_1_2561 | -
Enoyl-[acyl-carrier-protein] reductase (NADH) (n-C12:0) | H+ + NADH + Trans-Dodec-2-enoyl-[acyl-carrier protein] → Dodecanoyl-ACP (n-C12:0ACP) + NAD+ | cytosol | 2.3.1.- | NZ_CP070062_1_2556 | -
3-oxoacyl-[acyl-carrier-protein] synthase (n-C14:0) | Dodecanoyl-ACP (n-C12:0ACP) + H+ + Malonyl-[acyl-carrier protein] → 3-Oxotetradecanoyl-[acyl-carrier protein] + Acyl carrier protein + CO2 | cytosol | 2.3.1.86 | NZ_CP070062_1_2554 or NZ_CP070062_1_2559 | -
3-oxoacyl-[acyl-carrier-protein] reductase (n-C14:0) | 3-Oxotetradecanoyl-[acyl-carrier protein] + H+ + NADPH ⇌ (R)-3-Hydroxytetradecanoyl-[acyl-carrier protein] + NADP+ | cytosol | 2.3.1.86 | NZ_CP070062_1_1303 or NZ_CP070062_1_2558 or NZ_CP070062_1_2897 | -
3-hydroxyacyl-[acyl-carrier-protein] dehydratase (n-C14:0) | (R)-3-Hydroxytetradecanoyl-[acyl-carrier protein] → H2O + Trans-Tetradec-2-enoyl-[acyl-carrier protein] | cytosol | 4.2.1.59 | NZ_CP070062_1_2561 | -
Enoyl-[acyl-carrier-protein] reductase (NADH) (n-C14:0) | H+ + NADH + Trans-Tetradec-2-enoyl-[acyl-carrier protein] → Myristoyl-ACP (n-C14:0ACP) + NAD+ | cytosol | 2.3.1.- | NZ_CP070062_1_2556 | -
3-oxoacyl-[acyl-carrier-protein] synthase (n-C16:0) | H+ + Malonyl-[acyl-carrier protein] + Myristoyl-ACP (n-C14:0ACP) → 3-Oxohexadecanoyl-[acyl-carrier protein] + Acyl carrier protein + CO2 | cytosol | 2.3.1.86 | NZ_CP070062_1_2554 or NZ_CP070062_1_2559 | -
3-oxoacyl-[acyl-carrier-protein] reductase (n-C16:0) | 3-Oxohexadecanoyl-[acyl-carrier protein] + H+ + NADPH ⇌ R-3-hydroxypalmitoyl-[acyl-carrier protein] + NADP+ | cytosol | 2.3.1.86 | NZ_CP070062_1_1303 or NZ_CP070062_1_2558 or NZ_CP070062_1_2897 | -
3-hydroxyacyl-[acyl-carrier-protein] dehydratase (n-C16:0) | R-3-hydroxypalmitoyl-[acyl-carrier protein] → H2O + Trans-Hexadec-2-enoyl-[acyl-carrier protein] | cytosol | 4.2.1.59 | NZ_CP070062_1_2561 | -
Enoyl-[acyl-carrier-protein] reductase (NADH) (n-C16:0) | H+ + NADH + Trans-Hexadec-2-enoyl-[acyl-carrier protein] → NAD+ + Palmitoyl-ACP (n-C16:0ACP) | cytosol | 1.3.1.9 | NZ_CP070062_1_2556 | -
3-oxoacyl-[acyl-carrier-protein] synthase (n-C18:0) | H+ + Malonyl-[acyl-carrier protein] + Palmitoyl-ACP (n-C16:0ACP) → 3-Oxooctadecanoyl-[acyl-carrier protein] + Acyl carrier protein + CO2 | cytosol | 2.3.1.41 | NZ_CP070062_1_2554 or NZ_CP070062_1_2559 | -
3-oxoacyl-[acyl-carrier-protein] reductase (n-C18:0) | 3-Oxooctadecanoyl-[acyl-carrier protein] + H+ + NADPH ⇌ (R)-3-Hydroxyoctadecanoyl-[acyl-carrier protein] + NADP+ | cytosol | 1.1.1.100 | NZ_CP070062_1_1303 or NZ_CP070062_1_2558 or NZ_CP070062_1_2897 | -
3-hydroxyacyl-[acyl-carrier-protein] dehydratase (n-C18:0) | (R)-3-Hydroxyoctadecanoyl-[acyl-carrier protein] → H2O + Trans-octadec-2-enoyl-[acyl-carrier protein] | cytosol | 4.2.1.61 | NZ_CP070062_1_2561 | -
Enoyl-[acyl-carrier-protein] reductase (NADH) (n-C18:0) | H+ + NADH + Trans-octadec-2-enoyl-[acyl-carrier protein] → NAD+ + Octadecanoyl-ACP (n-C18:0ACP) | cytosol | 1.3.1.9 | NZ_CP070062_1_2556 | -
Acyl-[acyl-carrier-protein] synthetase (n-C14:0) | Acyl carrier protein + ATP + Tetradecanoate (n-C14:0) → AMP + Myristoyl-ACP (n-C14:0ACP) + Diphosphate | cytosol | 6.2.1.20 | NZ_CP070062_1_2555 | -
Acyl-[acyl-carrier-protein] synthetase  (n-C14:1) | Acyl carrier protein + ATP + Tetradecenoate (n-C14:1) → AMP + Diphosphate + Cis-tetradec-7-enoyl-[acyl-carrier protein] (n-C14:1) | cytosol | 6.2.1.20 | NZ_CP070062_1_2555 | -
3-oxoacyl-[acyl-carrier-protein] synthase (n-C16:1) | H+ + Malonyl-[acyl-carrier protein] + Cis-tetradec-7-enoyl-[acyl-carrier protein] (n-C14:1) → 3-oxo-cis-palm-9-eoyl-[acyl-carrier protein] + Acyl carrier protein + CO2 | cytosol | 2.3.1.41 | NZ_CP070062_1_2554 or NZ_CP070062_1_2559 | -
3-oxoacyl-[acyl-carrier-protein] reductase (n-C16:1) | 3-oxo-cis-palm-9-eoyl-[acyl-carrier protein] + H+ + NADPH → (R)-3-hydroxy-cis-palm-9-eoyl-[acyl-carrier protein] + NADP+ | cytosol | 1.1.1.100 | NZ_CP070062_1_1303 or NZ_CP070062_1_2558 or NZ_CP070062_1_2897 | -
3-hydroxyacyl-[acyl-carrier-protein] dehydratase (n-C16:1) | (R)-3-hydroxy-cis-palm-9-eoyl-[acyl-carrier protein] → H2O + Trans-3-cis-9-palmitoleoyl-[acyl-carrier protein] | cytosol | 4.2.1.61 | NZ_CP070062_1_2561 | -
Enoyl-[acyl-carrier-protein] reductase (NADH) (n-C16:1) | H+ + NADH + Trans-3-cis-9-palmitoleoyl-[acyl-carrier protein] → Cis-hexadec-9-enoyl-[acyl-carrier protein] (n-C16:1) + NAD+ | cytosol | 1.3.1.9 | NZ_CP070062_1_2556 | -
3-oxoacyl-[acyl-carrier-protein] synthase (n-C18:1) | H+ + Cis-hexadec-9-enoyl-[acyl-carrier protein] (n-C16:1) + Malonyl-[acyl-carrier protein] → 3-oxo-cis-vacc-11-enoyl-[acyl-carrier protein] + Acyl carrier protein + CO2 | cytosol | 2.3.1.179 | NZ_CP070062_1_2554 or NZ_CP070062_1_2559 | -
3-oxoacyl-[acyl-carrier-protein] reductase (n-C18:1) | 3-oxo-cis-vacc-11-enoyl-[acyl-carrier protein] + H+ + NADPH → (R)-3-hydroxy-cis-vacc-11-enoyl-[acyl-carrier protein] + NADP+ | cytosol | 1.1.1.100 | NZ_CP070062_1_1303 or NZ_CP070062_1_2558 or NZ_CP070062_1_2897 | -
3-hydroxyacyl-[acyl-carrier-protein] dehydratase (n-C18:1) | (R)-3-hydroxy-cis-vacc-11-enoyl-[acyl-carrier protein] → H2O + Trans-3-cis-11-vacceoyl-[acyl-carrier protein] | cytosol | 4.2.1.61 | NZ_CP070062_1_2561 | -
Enoyl-[acyl-carrier-protein] reductase (NADH) (n-C18:1) | H+ + NADH + Trans-3-cis-11-vacceoyl-[acyl-carrier protein] → NAD+ + Cis-octadec-11-enoyl-[acyl-carrier protein] (n-C18:1) | cytosol | 1.3.1.9 | NZ_CP070062_1_2556 | -
Acyl-[acyl-carrier-protein] synthetase  (n-C16:0) | Acyl carrier protein + ATP + Hexadecanoate (n-C16:0) → AMP + Palmitoyl-ACP (n-C16:0ACP) + Diphosphate | cytosol | 6.2.1.20 | NZ_CP070062_1_2555 | -
Acyl-[acyl-carrier-protein] synthetase  (n-C16:1) | Acyl carrier protein + ATP + Hexadecenoate (n-C16:1) → AMP + Cis-hexadec-9-enoyl-[acyl-carrier protein] (n-C16:1) + Diphosphate | cytosol | - | NZ_CP070062_1_2555 | -
Acyl-[acyl-carrier-protein] synthetase  (n-C18:1) | Acyl carrier protein + ATP + Octadecenoate (n-C18:1) → AMP + Cis-octadec-11-enoyl-[acyl-carrier protein] (n-C18:1) + Diphosphate | cytosol | - | NZ_CP070062_1_2555 | -
Acyl-[acyl-carrier-protein] synthetase  (n-C18:0) | Acyl carrier protein + ATP + Octadecanoate (n-C18:0) → AMP + Octadecanoyl-ACP (n-C18:0ACP) + Diphosphate | cytosol | 6.2.1.20 | NZ_CP070062_1_2555 | -
Acyl-[acyl-carrier-protein] synthetase  (n-C12:0) | Acyl carrier protein + ATP + Dodecanoate (n-C12:0) → AMP + Dodecanoyl-ACP (n-C12:0ACP) + Diphosphate | cytosol | 6.2.1. | NZ_CP070062_1_2555 | -
Acyl-[acyl-carrier-protein] synthetase  (n-C10:0) | Acyl carrier protein + ATP + Decanoate (n-C10:0) → AMP + Decanoyl-ACP (n-C10:0ACP) + Diphosphate | cytosol | 6.2.1.20 | NZ_CP070062_1_2555 | -
Fatty-acyl-ACP hydrolase | Decanoyl-ACP (n-C10:0ACP) + H2O → Acyl carrier protein + Decanoate (n-C10:0) + H+ | cytosol | 3.1.2.21 | - | -
Acyl-[acyl-carrier-protein] synthetase  (n-C8:0) | Acyl carrier protein + ATP + Octanoate (n-C8:0) → AMP + Octanoyl-ACP (n-C8:0ACP) + Diphosphate | cytosol | 6.2.1. | NZ_CP070062_1_2555 | -
Fatty-acyl-ACP hydrolase | H2O + Octanoyl-ACP (n-C8:0ACP) → Acyl carrier protein + H+ + Octanoate (n-C8:0) | cytosol | 3.1.2.21 | - | -
Trans-2-decenoyl-ACP isomerase | Trans-Dec-2-enoyl-[acyl-carrier protein] ⇌ Cis-dec-3-enoyl-[acyl-carrier protein] (n-C10:1) | cytosol | - | - | -
3-oxoacyl-[acyl-carrier-protein] synthase (n-C12:1) | Cis-dec-3-enoyl-[acyl-carrier protein] (n-C10:1) + H+ + Malonyl-[acyl-carrier protein] → 3-oxo-cis-dodec-5-enoyl-[acyl-carrier protein] + Acyl carrier protein + CO2 | cytosol | 2.3.1.41 | NZ_CP070062_1_2554 or NZ_CP070062_1_2559 | -
3-oxoacyl-[acyl-carrier-protein] reductase (n-C12:1) | 3-oxo-cis-dodec-5-enoyl-[acyl-carrier protein] + H+ + NADPH → (R)-3-hydroxy-cis-dodec-5-enoyl-[acyl-carrier protein] + NADP+ | cytosol | 1.1.1.100 | NZ_CP070062_1_1303 or NZ_CP070062_1_2558 or NZ_CP070062_1_2897 | -
3-hydroxyacyl-[acyl-carrier-protein] dehydratase (n-C12:1) | (R)-3-hydroxy-cis-dodec-5-enoyl-[acyl-carrier protein] → H2O + Trans-3-cis-5-dodecenoyl-[acyl-carrier protein] | cytosol | 4.2.1.61 | NZ_CP070062_1_2561 | -
Enoyl-[acyl-carrier-protein] reductase (NADH) (n-C12:1) | H+ + NADH + Trans-3-cis-5-dodecenoyl-[acyl-carrier protein] → Cis-dodec-5-enoyl-[acyl-carrier protein] (n-C12:1) + NAD+ | cytosol | 1.3.1.9 | NZ_CP070062_1_2556 | -
3-oxoacyl-[acyl-carrier-protein] synthase (n-C14:1) | Cis-dodec-5-enoyl-[acyl-carrier protein] (n-C12:1) + H+ + Malonyl-[acyl-carrier protein] → 3-oxo-cis-myristol-7-eoyl-[acyl-carrier protein] + Acyl carrier protein + CO2 | cytosol | 2.3.1.41 | NZ_CP070062_1_2554 or NZ_CP070062_1_2559 | -
3-oxoacyl-[acyl-carrier-protein] reductase (n-C14:1) | 3-oxo-cis-myristol-7-eoyl-[acyl-carrier protein] + H+ + NADPH → (R)-3-hydroxy-cis-myristol-7-eoyl-[acyl-carrier protein] + NADP+ | cytosol | 1.1.1.100 | NZ_CP070062_1_1303 or NZ_CP070062_1_2558 or NZ_CP070062_1_2897 | -
3-hydroxyacyl-[acyl-carrier-protein] dehydratase (n-C14:1) | (R)-3-hydroxy-cis-myristol-7-eoyl-[acyl-carrier protein] → H2O + Trans-3-cis-7-myristoleoyl-[acyl-carrier protein] | cytosol | 4.2.1.61 | NZ_CP070062_1_2561 | -
Enoyl-[acyl-carrier-protein] reductase (NADH) (n-C14:1) | H+ + NADH + Trans-3-cis-7-myristoleoyl-[acyl-carrier protein] → NAD+ + Cis-tetradec-7-enoyl-[acyl-carrier protein] (n-C14:1) | cytosol | 1.3.1.9 | NZ_CP070062_1_2556 | -
D-alanine-D-alanine ligase (reversible) | 2 D-Alanine + ATP ⇌ ADP + D-Alanyl-D-alanine + H+ + Phosphate | cytosol | 6.3.2.4 | NZ_CP070062_1_969 | -
UDP-N-acetylmuramoyl-L-alanyl-D-glutamyl-meso-2,6-diaminopimeloyl-D-alanyl-D-alanine synthetase | D-Alanyl-D-alanine + ATP + UDP-N-acetylmuramoyl-L-alanyl-D-gamma-glutamyl-meso-2,6-diaminopimelate → ADP + H+ + Phosphate + UDP-N-acetylmuramoyl-L-alanyl-D-glutamyl-meso-2,6-diaminopimeloyl-D-alanyl-D-alanine | cytosol | 6.3.2.10 | NZ_CP070062_1_1730 | -
Phospho-N-acetylmuramoyl-pentapeptide-transferase (meso-2,6-diaminopimelate) | Undecaprenyl phosphate + UDP-N-acetylmuramoyl-L-alanyl-D-glutamyl-meso-2,6-diaminopimeloyl-D-alanyl-D-alanine → Undecaprenyl-diphospho-N-acetylmuramoyl-L-alanyl-D-glutamyl-meso-2,6-diaminopimeloyl-D-alanyl-D-alanine + UMP | cytosol | 2.7.8.13 | NZ_CP070062_1_2824 | -
UDP-N-acetylglucosamine-N-acetylmuramyl-(pentapeptide)pyrophosphoryl-undecaprenol N-acetylglucosamine transferase | UDP-N-acetyl-D-glucosamine + Undecaprenyl-diphospho-N-acetylmuramoyl-L-alanyl-D-glutamyl-meso-2,6-diaminopimeloyl-D-alanyl-D-alanine → H+ + Undecaprenyl-diphospho-N-acetylmuramoyl-(N-acetylglucosamine)-L-ala-D-glu-meso-2,6-diaminopimeloyl-D-ala-D-ala + UDP | cytosol | 2.4.1.227 | NZ_CP070062_1_2023 | -
PBP substrate translocator | Undecaprenyl-diphospho-N-acetylmuramoyl-(N-acetylglucosamine)-L-ala-D-glu-meso-2,6-diaminopimeloyl-D-ala-D-ala [cytosol] ⇌ Undecaprenyl-diphospho-N-acetylmuramoyl-(N-acetylglucosamine)-L-ala-D-glu-meso-2,6-diaminopimeloyl-D-ala-D-ala [extracellular space] | several | - | - | -
Murein polymerizing transglycosylase 2 (three linked units) | Two linked disacharide pentapeptide murein units (uncrosslinked, middle of chain) + Undecaprenyl-diphospho-N-acetylmuramoyl-(N-acetylglucosamine)-L-ala-D-glu-meso-2,6-diaminopimeloyl-D-ala-D-ala → H+ + Three linked disacharide pentapeptide murein units (uncrosslinked, middle of chain) + Undecaprenyl diphosphate | extracellular space | - | NZ_CP070062_1_953 | -
Murein crosslinking transpeptidase 1A:(A2pm->D-ala) (periplasm) | Three linked disacharide pentapeptide murein units (uncrosslinked, middle of chain) → 2 D-Alanine + Three disacharide linked murein units (pentapeptide crosslinked tetrapeptide (A2pm->D-ala) tetrapeptide corsslinked tetrapeptide (A2pm->D-ala)) (middle of chain) | extracellular space | - | NZ_CP070062_1_417 or NZ_CP070062_1_953 | -
Murein D,D-carboxypeptidase (murein5px4px4p) (periplasm) | H2O + Three disacharide linked murein units (pentapeptide crosslinked tetrapeptide (A2pm->D-ala) tetrapeptide corsslinked tetrapeptide (A2pm->D-ala)) (middle of chain) → D-Alanine + Three disacharide linked murein units (tetrapeptide crosslinked tetrapeptide (A2pm->D-ala) & tetrapeptide corsslinked tetrapeptide (A2pm->D-ala)) (middle of chain) | extracellular space | 3.4.16.4 | NZ_CP070062_1_3169 or NZ_CP070062_1_411 | -
Murein polymerizing transglycosylase | 2 Undecaprenyl-diphospho-N-acetylmuramoyl-(N-acetylglucosamine)-L-ala-D-glu-meso-2,6-diaminopimeloyl-D-ala-D-ala → 2 H+ + Two linked disacharide pentapeptide murein units (uncrosslinked, middle of chain) + 2 Undecaprenyl diphosphate | extracellular space | - | NZ_CP070062_1_953 | -
Murein crosslinking transpeptidase 1A:(A2pm->D-ala) (periplasm) | Two linked disacharide pentapeptide murein units (uncrosslinked, middle of chain) → D-Alanine + Two disacharide linked murein units, pentapeptide crosslinked tetrapeptide (A2pm->D-ala) (middle of chain) | extracellular space | - | NZ_CP070062_1_417 or NZ_CP070062_1_953 | -
Murein D,D-carboxypeptidase (murein5px4p) (periplasm) | H2O + Two disacharide linked murein units, pentapeptide crosslinked tetrapeptide (A2pm->D-ala) (middle of chain) → D-Alanine + Two disacharide linked murein units, tetrapeptide corsslinked tetrapeptide (A2pm->D-ala) (middle of chain) | extracellular space | 3.4.16.4 | NZ_CP070062_1_3169 or NZ_CP070062_1_411 | -
Murein crosslinking transpeptidase 1B:(A2pm->A2pm) (periplasm) | Two linked disacharide pentapeptide murein units (uncrosslinked, middle of chain) → D-Alanyl-D-alanine + Two disacharide linked murein units, pentapeptide corsslinked tripeptide (A2pm->A2pm) (middle of chain) | extracellular space | - | NZ_CP070062_1_953 | -
Murein D,D-carboxypeptidase (murein5p5p) (periplasm) | H2O + Two linked disacharide pentapeptide murein units (uncrosslinked, middle of chain) → D-Alanine + Two linked disacharide pentapeptide and tetrapeptide murein units (uncrosslinked, middle of chain) | extracellular space | 3.4.16.4 | NZ_CP070062_1_3169 or NZ_CP070062_1_411 | -
Murein D,D-carboxypeptidase (murein5p4p) (periplasm) | H2O + Two linked disacharide pentapeptide and tetrapeptide murein units (uncrosslinked, middle of chain) → D-Alanine + Two linked disacharide tetrapeptide murein units (uncrosslinked, middle of chain) | extracellular space | 3.4.16.4 | NZ_CP070062_1_3169 or NZ_CP070062_1_411 | -
Ethanolamine ammonia-lyase | Ethanolamine → Acetaldehyde + Ammonium | cytosol | 4.3.1.7 | - | -
Fatty-acid-CoA thioesterase (decanoate) | Decanoyl-CoA (n-C10:0CoA) + H2O → CoA + Decanoate (n-C10:0) + H+ | cytosol | 3.1.2.2 | - | -
Fatty-acid-CoA thioesterase (octanoate) | H2O + Octanoyl-CoA (n-C8:0CoA) → CoA + H+ + Octanoate (n-C8:0) | cytosol | - | - | -
Fatty-acid-CoA ligase (tetradecanoate transport via vectoral Co-A coupling) | ATP [cytosol] + CoA [cytosol] + H+ [periplasm] + Tetradecanoate (n-C14:0) [periplasm] → AMP [cytosol] + H+ [cytosol] + Diphosphate [cytosol] + Tetradecanoyl-CoA (n-C14:0CoA) [cytosol] | several | - | - | -
Fatty-acid-CoA thioesterase (tetradecanoate) | H2O + Tetradecanoyl-CoA (n-C14:0CoA) → CoA + H+ + Tetradecanoate (n-C14:0) | cytosol | 3.1.2.2 | - | -
Fatty-acid-CoA ligase (tetradecenoate transport via vectoral Co-A coupling) | ATP [cytosol] + CoA [cytosol] + H+ [periplasm] + Tetradecenoate (n-C14:1) [periplasm] → AMP [cytosol] + H+ [cytosol] + Diphosphate [cytosol] + Tetradecenoyl-CoA (n-C14:1CoA) [cytosol] | several | - | - | -
Fatty-acid-CoA thioesterase (tetradecenoate) | H2O + Tetradecenoyl-CoA (n-C14:1CoA) → CoA + H+ + Tetradecenoate (n-C14:1) | cytosol | - | - | -
Fatty-acid-CoA ligase (hexadecanoate transport via vectoral Co-A coupling) | ATP [cytosol] + CoA [cytosol] + H+ [periplasm] + Hexadecanoate (n-C16:0) [periplasm] → AMP [cytosol] + H+ [cytosol] + Palmitoyl-CoA (n-C16:0CoA) [cytosol] + Diphosphate [cytosol] | several | - | - | -
Fatty-acid-CoA ligase (hexadecenoate transport via vectoral Co-A coupling) | ATP [cytosol] + CoA [cytosol] + H+ [periplasm] + Hexadecenoate (n-C16:1) [periplasm] → AMP [cytosol] + H+ [cytosol] + Hexadecenoyl-CoA (n-C16:1CoA) [cytosol] + Diphosphate [cytosol] | several | - | - | -
Fatty-acid-CoA ligase (octadecanoate transport via vectoral Co-A coupling) | ATP [cytosol] + CoA [cytosol] + H+ [periplasm] + Octadecanoate (n-C18:0) [periplasm] → AMP [cytosol] + H+ [cytosol] + Diphosphate [cytosol] + Stearoyl-CoA (n-C18:0CoA) [cytosol] | several | - | - | -
Fatty-acid-CoA thioesterase (octadecanoate) | H2O + Stearoyl-CoA (n-C18:0CoA) → CoA + H+ + Octadecanoate (n-C18:0) | cytosol | 3.1.2.2 | - | -
Fatty-acid-CoA ligase (octadecenoate transport via vectoral Co-A coupling) | ATP [cytosol] + CoA [cytosol] + H+ [periplasm] + Octadecenoate (n-C18:1) [periplasm] → AMP [cytosol] + H+ [cytosol] + Octadecenoyl-CoA (n-C18:1CoA) [cytosol] + Diphosphate [cytosol] | several | - | - | -
Fatty-acid-CoA thioesterase (octadecenoate) | H2O + Octadecenoyl-CoA (n-C18:1CoA) → CoA + H+ + Octadecenoate (n-C18:1) | cytosol | - | - | -
Glucosamine-1-phosphate N-acetyltransferase | Acetyl-CoA + D-Glucosamine 1-phosphate → N-Acetyl-D-glucosamine 1-phosphate + CoA + H+ | cytosol | 2.3.1.157 | NZ_CP070062_1_87 | -
UDP-N-acetylglucosamine diphosphorylase | N-Acetyl-D-glucosamine 1-phosphate + H+ + UTP → Diphosphate + UDP-N-acetyl-D-glucosamine | cytosol | 2.7.7.23 | NZ_CP070062_1_87 | -
UDP-N-acetylglucosamine 1-carboxyvinyltransferase | Phosphoenolpyruvate + UDP-N-acetyl-D-glucosamine → Phosphate + UDP-N-acetyl-3-O-(1-carboxyvinyl)-D-glucosamine | cytosol | 2.5.1.7 | NZ_CP070062_1_2337 | -
UDP-N-acetylenolpyruvoylglucosamine reductase | H+ + NADPH + UDP-N-acetyl-3-O-(1-carboxyvinyl)-D-glucosamine → NADP+ + UDP-N-acetylmuramate | cytosol | 1.3.1.98 | NZ_CP070062_1_2523 | -
UDP-N-acetylmuramoyl-L-alanine synthetase | L-Alanine + ATP + UDP-N-acetylmuramate → ADP + H+ + Phosphate + UDP-N-acetylmuramoyl-L-alanine | cytosol | 6.3.2.8 | NZ_CP070062_1_1735 | -
UDP-N-acetylmuramoyl-L-alanyl-D-glutamate synthetase | ATP + D-Glutamate + UDP-N-acetylmuramoyl-L-alanine → ADP + H+ + Phosphate + UDP-N-acetylmuramoyl-L-alanyl-D-glutamate | cytosol | 6.3.2.9 | NZ_CP070062_1_2825 | -
UDP-N-acetylmuramoyl-L-alanyl-D-glutamyl-meso-2,6-diaminopimelate synthetase | Meso-2,6-Diaminoheptanedioate + ATP + UDP-N-acetylmuramoyl-L-alanyl-D-glutamate → ADP + H+ + Phosphate + UDP-N-acetylmuramoyl-L-alanyl-D-gamma-glutamyl-meso-2,6-diaminopimelate | cytosol | 6.3.2.13 | NZ_CP070062_1_2710 or NZ_CP070062_1_704 | -
Alpha-D-glucose cytidylyltransferase | CTP + D-Glucose 1-phosphate + H+ ⇌ Diphosphate + CDP-glucose | cytosol | 2.7.7.33 | - | -
CDP glucose 4 6 dehydratase | CDP-glucose → H2O + CDP-4-dehydro-6-deoxy-D-glucose | cytosol | 4.2.1.45 | - | -
CDP 4 dehydro 6 deoxyglucose reductase | H+ + NADH + CDP-4-dehydro-6-deoxy-D-glucose → H2O + NAD+ + CDP-4-dehydro-3-6-dideoxy-D-glucose | cytosol | - | - | -
CDP abequose synthase | H+ + NADH + CDP-4-dehydro-3-6-dideoxy-D-glucose → NAD+ + CDP-abequose | cytosol | - | - | -
Abequosyl transferase | CDP-abequose + Undecaprenyl diphosphate galactose-rhamnose-mannose → CDP + H+ + Undecaprenyl diphosphate galactose-rhamnose-mannose-abequose | cytosol | - | - | -
O-antigen Acetyl-Transferase | Acetyl-CoA + Undecaprenyl diphosphate galactose-rhamnose-mannose-abequose → CoA + Undecaprenyl diphosphate galactose-rhamnose-mannose-abequose-acetyl | cytosol | - | - | -
Glucose-1-phosphate thymidylyltransferase | DTTP + D-Glucose 1-phosphate + H+ → DTDPglucose + Diphosphate | cytosol | 2.7.7.24 | NZ_CP070062_1_2960 or NZ_CP070062_1_891 | -
DTDPglucose 4,6-dehydratase | DTDPglucose → DTDP-4-dehydro-6-deoxy-D-glucose + H2O | cytosol | 4.2.1.46 | NZ_CP070062_1_2961 or NZ_CP070062_1_890 | -
DTDP-4-dehydrorhamnose 3,5-epimerase | DTDP-4-dehydro-6-deoxy-D-glucose → DTDP-4-dehydro-6-deoxy-L-mannose | cytosol | 5.1.3.13 | NZ_CP070062_1_2963 | -
DTDP-4-dehydrorhamnose reductase | DTDP-4-dehydro-6-deoxy-L-mannose + H+ + NADPH → DTDP-L-rhamnose + NADP+ | cytosol | 1.1.1.133 | NZ_CP070062_1_2962 | -
Rhamnosyl transferase | DTDP-L-rhamnose + Undecaprenyl diphosphate galactose → DTDP + H+ + Undecaprenyl diphosphate galactose-rhamnose | cytosol | - | - | -
Mannosyl transferase | GDP-D-mannose + Undecaprenyl diphosphate galactose-rhamnose → GDP + H+ + Undecaprenyl diphosphate galactose-rhamnose-mannose | cytosol | - | - | -
UTP-glucose-1-phosphate uridylyltransferase (irreversible) | D-Glucose 1-phosphate + H+ + UTP → Diphosphate + UDPglucose | cytosol | 2.7.7.9 | - | -
UDPglucose 6-dehydrogenase | H2O + 2 NAD+ + UDPglucose → 3 H+ + 2 NADH + UDP-D-glucuronate | cytosol | 1.1.1.22 | - | -
Glutamine-fructose-6-phosphate transaminase | D-Fructose 6-phosphate + L-Glutamine → D-Glucosamine 6-phosphate + L-Glutamate | cytosol | 2.6.1.16 | NZ_CP070062_1_874 | -
Phosphoglucosamine mutase | D-Glucosamine 1-phosphate ⇌ D-Glucosamine 6-phosphate | cytosol | 5.4.2.10 | NZ_CP070062_1_1131 | -
Glutamate racemase | D-Glutamate ⇌ L-Glutamate | cytosol | 5.1.1.3 | NZ_CP070062_1_650 | -
Mannose-1-phosphate guanylyltransferase (GDP) | GDP + H+ + D-Mannose 1-phosphate → GDP-D-mannose + Phosphate | cytosol | 2.7.7.22 | NZ_CP070062_1_1492 | -
Murein D,D-carboxypeptidase (murein5p3p) (periplasm) | H2O + Two linked disacharide pentapeptide and tripeptide murein units (uncrosslinked, middle of chain) → D-Alanine + Two linked disacharide tetrapeptide and tripeptide murein units (uncrosslinked, middle of chain) | extracellular space | 3.4.16.4 | NZ_CP070062_1_3169 or NZ_CP070062_1_411 | -
Undecaprenyl-diphosphatase | H2O + Undecaprenyl diphosphate → H+ + Phosphate + Undecaprenyl phosphate | cytosol | - | NZ_CP070062_1_1655 or NZ_CP070062_1_2497 | -
Undecaprenol-phosphate galactosephosphotransferase | 2 H+ + Undecaprenyl phosphate + UDPgalactose → UMP + Undecaprenyl diphosphate galactose | cytosol | - | - | -
Undecaprenyl phosphate 4-amino-4-deoxy L-arabinose synthase | Undecaprenyl phosphate + Uridine 5''-diphospho-{beta}-4-deoxy-4-amino-L-arabinose → Undecaprenyl phosphate-4-amino-4-deoxy-L-arabinose + UDP | cytosol | - | NZ_CP070062_1_894 | -